# Aminoacyl-tRNA biosynthesis - Staphylococcus aureus CA-347 (MRSA)
KEGG pathway sauc00970
Organism: Staphylococcus aureus CA-347 (MRSA) (Prokaryotes > Bacteria > Bacilli > Staphylococcus)
The steps and any description are KEGG's general ones. This genome's genes are matched to them by orthology.
Class: Genetic Information Processing > Translation

[Reactions]
L-Tyrosine => L-Tyrosyl-tRNA(Tyr). ATP + L-Tyrosine + tRNA(Tyr) <=> AMP + Diphosphate + L-Tyrosyl-tRNA(Tyr) (R02918, EC 6.1.1.1). Catalysed by tyrosyl-tRNA synthetase: tyrS (CA347_1719).
L-Alanine => L-Alanyl-tRNA. ATP + L-Alanine + tRNA(Ala) <=> AMP + Diphosphate + L-Alanyl-tRNA (R03038, EC 6.1.1.7). Catalysed by alanyl-tRNA synthetase: alaS (CA347_1612).
L-Arginine => L-Arginyl-tRNA(Arg). ATP + L-Arginine + tRNA(Arg) <=> AMP + Diphosphate + L-Arginyl-tRNA(Arg) (R03646, EC 6.1.1.19). Catalysed by arginyl-tRNA synthetase: argS (CA347_623).
L-Asparagine => L-Asparaginyl-tRNA(Asn). ATP + L-Asparagine + tRNA(Asn) <=> AMP + Diphosphate + L-Asparaginyl-tRNA(Asn) (R03648, EC 6.1.1.22). Catalysed by asparaginyl-tRNA synthetase: asnS (CA347_1391).
L-Asparaginyl-tRNA(Asn) => L-Aspartyl-tRNA(Asn). L-Asparaginyl-tRNA(Asn) + L-Glutamate + Orthophosphate + ADP <=> L-Aspartyl-tRNA(Asn) + L-Glutamine + ATP + H2O (R04212, EC 6.3.5.6). Catalysed by aspartyl-tRNA(Asn)/glutamyl-tRNA(Gln) amidotransferase subunit A: gatA (CA347_1988); aspartyl-tRNA(Asn)/glutamyl-tRNA(Gln) amidotransferase subunit B: gatB (CA347_1987); aspartyl-tRNA(Asn)/glutamyl-tRNA(Gln) amidotransferase subunit C: gatC (CA347_1989).
L-Cysteine => L-Cysteinyl-tRNA(Cys). ATP + L-Cysteine + tRNA(Cys) <=> AMP + Diphosphate + L-Cysteinyl-tRNA(Cys) (R03650, EC 6.1.1.16). Catalysed by cysteinyl-tRNA synthetase: cysS (CA347_545).
L-Glutamate => L-Glutamyl-tRNA(Gln). ATP + L-Glutamate + tRNA(Gln) <=> AMP + Diphosphate + L-Glutamyl-tRNA(Gln) (R03651, EC 6.1.1.24). Catalysed by nondiscriminating glutamyl-tRNA synthetase: gltX (CA347_543).
Glutaminyl-tRNA => L-Glutamyl-tRNA(Gln). Glutaminyl-tRNA + L-Glutamate + Orthophosphate + ADP <=> L-Glutamyl-tRNA(Gln) + L-Glutamine + ATP + H2O (R03905, EC 6.3.5.7). Catalysed by aspartyl-tRNA(Asn)/glutamyl-tRNA(Gln) amidotransferase subunit A: gatA; aspartyl-tRNA(Asn)/glutamyl-tRNA(Gln) amidotransferase subunit B: gatB; aspartyl-tRNA(Asn)/glutamyl-tRNA(Gln) amidotransferase subunit C: gatC.
Glycine => Glycyl-tRNA(Gly). ATP + Glycine + tRNA(Gly) <=> AMP + Diphosphate + Glycyl-tRNA(Gly) (R03654, EC 6.1.1.14). Catalysed by glycyl-tRNA synthetase: glyS (CA347_1561).
L-Histidine => L-Histidyl-tRNA(His). ATP + L-Histidine + tRNA(His) <=> AMP + Diphosphate + L-Histidyl-tRNA(His) (R03655, EC 6.1.1.21). Catalysed by histidyl-tRNA synthetase: hisS (CA347_1624).
L-Isoleucine => L-Isoleucyl-tRNA(Ile). ATP + L-Isoleucine + tRNA(Ile) <=> AMP + Diphosphate + L-Isoleucyl-tRNA(Ile) (R03656, EC 6.1.1.5). Catalysed by isoleucyl-tRNA synthetase: ileS (CA347_1109).
L-Leucine => L-Leucyl-tRNA. ATP + L-Leucine + tRNA(Leu) <=> AMP + Diphosphate + L-Leucyl-tRNA (R03657, EC 6.1.1.4). Catalysed by leucyl-tRNA synthetase: leuS (CA347_1749).
L-Lysine => L-Lysyl-tRNA. ATP + L-Lysine + tRNA(Lys) <=> AMP + Diphosphate + L-Lysyl-tRNA (R03658, EC 6.1.1.6). Catalysed by lysyl-tRNA synthetase, class II: lysS (CA347_518).
L-Methionine => L-Methionyl-tRNA. ATP + L-Methionine + tRNA(Met) <=> AMP + Diphosphate + L-Methionyl-tRNA (R03659, EC 6.1.1.10). Catalysed by methionyl-tRNA synthetase: metG (CA347_490).
L-Methionyl-tRNA + 10-Formyltetrahydrofolate <=> Tetrahydrofolate + N-Formylmethionyl-tRNA (R03940, EC 2.1.2.9). Catalysed by methionyl-tRNA formyltransferase: fmt (CA347_1132).
L-Phenylalanine => L-Phenylalanyl-tRNA(Phe). ATP + L-Phenylalanine + tRNA(Phe) <=> AMP + Diphosphate + L-Phenylalanyl-tRNA(Phe) (R03660, EC 6.1.1.20). Catalysed by phenylalanyl-tRNA synthetase alpha chain: pheS (CA347_1052); phenylalanyl-tRNA synthetase beta chain: pheT (CA347_1053).
L-Proline => L-Prolyl-tRNA(Pro). ATP + L-Proline + tRNA(Pro) <=> AMP + Diphosphate + L-Prolyl-tRNA(Pro) (R03661, EC 6.1.1.15). Catalysed by prolyl-tRNA synthetase: proS (CA347_1181).
L-Serine => L-Seryl-tRNA(Ser). ATP + L-Serine + tRNA(Ser) <=> AMP + Diphosphate + L-Seryl-tRNA(Ser) (R03662, EC 6.1.1.11). Catalysed by seryl-tRNA synthetase: serS (CA347_9).
L-Threonine => L-Threonyl-tRNA(Thr). ATP + L-Threonine + tRNA(Thr) <=> AMP + Diphosphate + L-Threonyl-tRNA(Thr) (R03663, EC 6.1.1.3). Catalysed by threonyl-tRNA synthetase: thrS (CA347_1675).
L-Tryptophan => L-Tryptophanyl-tRNA(Trp). ATP + L-Tryptophan + tRNA(Trp) <=> AMP + Diphosphate + L-Tryptophanyl-tRNA(Trp) (R03664, EC 6.1.1.2). Catalysed by tryptophanyl-tRNA synthetase: trpS (CA347_913).
L-Valine => L-Valyl-tRNA(Val). ATP + L-Valine + tRNA(Val) <=> AMP + Diphosphate + L-Valyl-tRNA(Val) (R03665, EC 6.1.1.9). Catalysed by valyl-tRNA synthetase: valS (CA347_1656).
L-Aspartate => L-Aspartyl-tRNA(Asp). tRNA(Asp) + L-Aspartate + ATP <=> L-Aspartyl-tRNA(Asp) + Diphosphate + AMP (R05577, EC 6.1.1.12). Catalysed by aspartyl-tRNA synthetase: aspS (CA347_1623).
L-Glutamate => L-Glutamyl-tRNA(Glu). tRNA(Glu) + L-Glutamate + ATP <=> L-Glutamyl-tRNA(Glu) + Diphosphate + AMP (R05578, EC 6.1.1.24). Catalysed by nondiscriminating glutamyl-tRNA synthetase: gltX.
L-Serine => L-Seryl-tRNA(Sec). ATP + L-Serine + tRNA(Sec) <=> AMP + Diphosphate + L-Seryl-tRNA(Sec) (R08218, EC 6.1.1.11). Catalysed by seryl-tRNA synthetase: serS.

[Other genes on the map]
CA347_1087: tRNA-Arg [K14219]
CA347_2245: tRNA-Asn [K14220]
CA347_943: tRNA-Asn [K14220]
CA347_1851: tRNA Cys [K14222]
CA347_1814: tRNA-His [K14226]
CA347_2138: tRNA-Ile [K14227]
CA347_1817: tRNA-Met [K14230]
CA347_1866: tRNA-Pro [K14232]
CA347_1872: tRNA-Thr [K14234]
CA347_1854: tRNA Trp [K14235]
